AGORA2 Clostridium jeddahtimonense CL 2: Citric acid cycle
Organism: Clostridium jeddahtimonense CL 2
8 reactions and 23 genes.

1. 2-oxoglutarate synthase (rev), EC 1.2.7.3
   CO2 + Reduced ferredoxin + Succinyl-CoA <=> 2-Oxoglutarate + CoA + Oxidized ferredoxin + H+  (cytosol)
   Genes: Clostridium_jeddahtimonense_CL_2.RAST.CDS.2111 or Clostridium_jeddahtimonense_CL_2.RAST.CDS.2109 or Clostridium_jeddahtimonense_CL_2.RAST.CDS.2110 or Clostridium_jeddahtimonense_CL_2.RAST.CDS.2112

2. phosphoenolpyruvate carboxykinase, EC 4.1.1.49
   ATP + Oxaloacetate <=> ADP + CO2 + Phosphoenolpyruvate  (cytosol)
   Genes: Clostridium_jeddahtimonense_CL_2.RAST.CDS.1488

3. fumarate reductase, EC 1.3.99.1
   Fumarate + Menaquinol 8 => Menaquinone 8 + Succinate  (cytosol)
   Genes: unknown genes and (Clostridium_jeddahtimonense_CL_2.RAST.CDS.1225 or Clostridium_jeddahtimonense_CL_2.RAST.CDS.3071 or Clostridium_jeddahtimonense_CL_2.RAST.CDS.3245 or Clostridium_jeddahtimonense_CL_2.RAST.CDS.1197 or Clostridium_jeddahtimonense_CL_2.RAST.CDS.1273 or Clostridium_jeddahtimonense_CL_2.RAST.CDS.875 or Clostridium_jeddahtimonense_CL_2.RAST.CDS.3461 or Clostridium_jeddahtimonense_CL_2.RAST.CDS.977 or Clostridium_jeddahtimonense_CL_2.RAST.CDS.1173 or Clostridium_jeddahtimonense_CL_2.RAST.CDS.2991 or Clostridium_jeddahtimonense_CL_2.RAST.CDS.3802 or Clostridium_jeddahtimonense_CL_2.RAST.CDS.3624 or Clostridium_jeddahtimonense_CL_2.RAST.CDS.3803 or Clostridium_jeddahtimonense_CL_2.RAST.CDS.1172 or Clostridium_jeddahtimonense_CL_2.RAST.CDS.872 or Clostridium_jeddahtimonense_CL_2.RAST.CDS.2873) and unknown genes

4. succinate dehydrogenase, EC 1.3.5.2
   FAD + Succinate <=> FADH2 + Fumarate  (cytosol)
   Genes: Clostridium_jeddahtimonense_CL_2.RAST.CDS.977 or Clostridium_jeddahtimonense_CL_2.RAST.CDS.1173 or Clostridium_jeddahtimonense_CL_2.RAST.CDS.875 or Clostridium_jeddahtimonense_CL_2.RAST.CDS.3461 or Clostridium_jeddahtimonense_CL_2.RAST.CDS.1273 or Clostridium_jeddahtimonense_CL_2.RAST.CDS.3071 or Clostridium_jeddahtimonense_CL_2.RAST.CDS.1225 or Clostridium_jeddahtimonense_CL_2.RAST.CDS.3245 or Clostridium_jeddahtimonense_CL_2.RAST.CDS.1197 or Clostridium_jeddahtimonense_CL_2.RAST.CDS.3803 or Clostridium_jeddahtimonense_CL_2.RAST.CDS.1172 or Clostridium_jeddahtimonense_CL_2.RAST.CDS.2873 or Clostridium_jeddahtimonense_CL_2.RAST.CDS.872 or Clostridium_jeddahtimonense_CL_2.RAST.CDS.3802 or Clostridium_jeddahtimonense_CL_2.RAST.CDS.3624 or Clostridium_jeddahtimonense_CL_2.RAST.CDS.2991

5. fumarate reductase, EC 1.3.99.1
   2-Demethylmenaquinol 8 + Fumarate => 2-Demethylmenaquinone 8 + Succinate  (cytosol)
   Genes: unknown gene and (Clostridium_jeddahtimonense_CL_2.RAST.CDS.2991 or Clostridium_jeddahtimonense_CL_2.RAST.CDS.3802 or Clostridium_jeddahtimonense_CL_2.RAST.CDS.3624 or Clostridium_jeddahtimonense_CL_2.RAST.CDS.3803 or Clostridium_jeddahtimonense_CL_2.RAST.CDS.872 or Clostridium_jeddahtimonense_CL_2.RAST.CDS.2873 or Clostridium_jeddahtimonense_CL_2.RAST.CDS.1172 or Clostridium_jeddahtimonense_CL_2.RAST.CDS.3245 or Clostridium_jeddahtimonense_CL_2.RAST.CDS.1225 or Clostridium_jeddahtimonense_CL_2.RAST.CDS.3071 or Clostridium_jeddahtimonense_CL_2.RAST.CDS.1197 or Clostridium_jeddahtimonense_CL_2.RAST.CDS.1273 or Clostridium_jeddahtimonense_CL_2.RAST.CDS.875 or Clostridium_jeddahtimonense_CL_2.RAST.CDS.3461 or Clostridium_jeddahtimonense_CL_2.RAST.CDS.977 or Clostridium_jeddahtimonense_CL_2.RAST.CDS.1173) and unknown genes

6. succinate dehydrogenase (irreversible), EC 1.3.5.2
   Ubiquinone-8 + Succinate => Fumarate + Ubiquinol-8  (cytosol)
   Genes: unknown genes and (Clostridium_jeddahtimonense_CL_2.RAST.CDS.1173 or Clostridium_jeddahtimonense_CL_2.RAST.CDS.977 or Clostridium_jeddahtimonense_CL_2.RAST.CDS.3461 or Clostridium_jeddahtimonense_CL_2.RAST.CDS.875 or Clostridium_jeddahtimonense_CL_2.RAST.CDS.1273 or Clostridium_jeddahtimonense_CL_2.RAST.CDS.1197 or Clostridium_jeddahtimonense_CL_2.RAST.CDS.1225 or Clostridium_jeddahtimonense_CL_2.RAST.CDS.3071 or Clostridium_jeddahtimonense_CL_2.RAST.CDS.3245 or Clostridium_jeddahtimonense_CL_2.RAST.CDS.1172 or Clostridium_jeddahtimonense_CL_2.RAST.CDS.2873 or Clostridium_jeddahtimonense_CL_2.RAST.CDS.872 or Clostridium_jeddahtimonense_CL_2.RAST.CDS.3803 or Clostridium_jeddahtimonense_CL_2.RAST.CDS.3624 or Clostridium_jeddahtimonense_CL_2.RAST.CDS.3802 or Clostridium_jeddahtimonense_CL_2.RAST.CDS.2991)

7. fumarate reductase, EC 1.3.99.1
   Fumarate + Ubiquinol-8 => Ubiquinone-8 + Succinate  (cytosol)

8. Fumarase, EC 4.2.1.2
   Fumarate + H2O <=> L-malate  (cytosol)
   Genes: Clostridium_jeddahtimonense_CL_2.RAST.CDS.3363 or Clostridium_jeddahtimonense_CL_2.RAST.CDS.3364